105841.0 (lanl/friendlyNets): Methane metabolism
Organism: Anaerostipes caccae
6 reactions and 9 genes.
The model file names no subsystems; reactions are grouped by the subsystem or pathway that their identifiers have in BiGG, VMH, KEGG or MetaCyc, so a group may be only a fragment of its pathway.

1. cis-(homo)3aconitate hydrolase (rxn10469_c0), EC 4.2.1.114
   cis-(homo)3aconitate + H2O <-> (-)threo-iso(homo)3citrate  (cytosol)
   Genes: UBS41909.1

2. D-arabino-hex-3-ulose-6-phosphate isomerase (rxn03644_c0), EC 5.3.1.27
   D-arabino-6-Phospho-hex-3-ulose <-> D-fructose-6-phosphate  (cytosol)
   Genes: UBS42343.1 or UBS44239.1 or UBS43570.1 or UBS41306.1 or UBS43717.1

3. ATP:D-fructose-6-phosphate 1-phosphotransferase (rxn00545_c0), EC 2.7.1.11
   D-fructose-6-phosphate + ATP -> D-fructose-1,6-bisphosphate + ADP + H+  (cytosol)
   Genes: UBS43368.1

4. D-Fructose-1,6-bisphosphate 1-phosphohydrolase (rxn00549_c0), EC 3.1.3.11
   H2O + D-fructose-1,6-bisphosphate -> Phosphate + D-fructose-6-phosphate  (cytosol)
   Genes: UBS43206.1

5. D-fructose-1,6-bisphosphate D-glyceraldehyde-3-phosphate-lyase (glycerone-phosphate-forming) (rxn00786_c0), EC 4.1.2.13
   D-fructose-1,6-bisphosphate <-> Glycerone-phosphate + Glyceraldehyde3-phosphate  (cytosol)
   Genes: UBS41282.1

6. S-(hydroxymethyl)glutathione synthase (rxn04791_c0), EC 4.4.1.22
   GSH + Formaldehyde <-> S-(Hydroxymethyl)glutathione  (cytosol)